One subsystem of AGORA2 Escherichia coli EC4203, a genome-scale metabolic model of Escherichia coli EC4203, version 2.01: 45 reactions and 73 genes.

reaction | equation | compartment | EC | gene rule | PMID
1-Pyrroline-4-hydroxy-2-carboxylate aminohydrolase (decyclizing) | 1-Pyrroline-4-hydroxy-2-carboxylate + H2O + H+ ⇌ 2,5-Dioxopentanoate + Ammonium | cytosol | 3.5.4.22 | ECEC4203_RS23395 | -
5-deoxyadenosine nuclosidase | 5-Deoxyadenosine + H2O → 5-deoxyribose + Adenine | cytosol | - | - | -
Trans-aconitate methyltransferase | trans-Aconitate + S-Adenosyl-L-methionine → E-3-carboxy-2-pentenedioate 6-methyl ester + S-Adenosyl-L-homocysteine | cytosol | 2.1.1.144 | ECEC4203_RS16140 or WP_001286577.1 | -
S-Adenosyl-L-methionine:[myelin-basic-protein]-arginine N-omega methyltransferase | S-Adenosyl-L-methionine + [Myeline basic protein] L-arginine ⇌ S-Adenosyl-L-homocysteine + H+ + [Myeline basic protein] N(omega)-methyl-L-arginine | cytosol | - | WP_000096047.1 | -
acetylornithine transaminase | N(2)-acetyl-L-ornithine + 2-Oxoglutarate ⇌ 2-acetamido-5-oxopentanoate + L-glutamate | cytosol | 2.6.1.11 | 1005523.3.4736_7.peg | -
glutamate 5-kinase | ATP + L-glutamate → ADP + L-Glutamate 5-phosphate | cytosol | 2.7.2.11 | 1005523.3.247.peg | -
Glutamate-5-semialdehyde dehydrogenase, reversible | L-Glutamate 5-phosphate + H+ + NADPH ⇌ L-Glutamate 5-semialdehyde + NADP+ + phosphate | cytosol | 1.2.1.41 | ECEC4203_RS24260 | -
ornithine transacetylase | N(2)-acetyl-L-ornithine + L-glutamate ⇌ N-acetyl-L-glutamate(2-) + Ornithine | cytosol | 2.3.1.35 | 1005523.3.4735.peg | -
acetylglutamate kinase | N-acetyl-L-glutamate(2-) + ATP → N-acetyl-L-gamma-glutamyl phosphate(3-) + ADP | cytosol | 2.7.2.8 | (WP_001295507.1 or ECEC4203_RS02710) or (WP_001295507.1 or ECEC4203_RS02710) | -
L-Arginine:glycine amidinotransferase | 4-Aminobutanoate + L-arginine ⇌ 4-Guanidinobutanoate + Ornithine | cytosol | - | ECEC4203_RS21220 or ECEC4203_RS00505 or ECEC4203_RS02770 or ECEC4203_RS10205 | -
4-Guanidinobutanoate amidinohydrolase | 4-Guanidinobutanoate + H2O ⇌ 4-Aminobutanoate + Urea | cytosol | - | WP_001301830.1 or ECEC4203_RS23775 | -
urease | H2O + 2 H+ + Urea → CO2 + 2 Ammonium | cytosol | 3.5.1.5 | (ECEC4203_RS0126240 and ECEC4203_RS19680 and ECEC4203_RS19675) or ((WP_000966485.1 or ECEC4203_RS19670) and (WP_001021389.1 or ECEC4203_RS19660) and (WP_001142971.1 or ECEC4203_RS19665) and ECEC4203_RS19685) | -
Adenosylmethionine Decarboxylase | S-Adenosyl-L-methionine + H+ → S-Adenosylmethioninamine + CO2 | cytosol | 4.1.1.50 | ECEC4203_RS24995 | -
allophanate hydrolase | Allophanate + H2O + 3 H+ → 2 CO2 + 2 Ammonium | cytosol | 3.5.1.54 | ECEC4203_RS22060 and ECEC4203_RS22055 | -
amidase | 4-Guanidinobutanamide + H2O → 4-Guanidinobutanoate + Ammonium | cytosol | 3.5.1.4 | ECEC4203_RS24370 | -
amidase | H2O + 2-Phenylacetamide → Ammonium + phenylacetate | cytosol | 3.5.1.4 | ECEC4203_RS24370 | -
amidase | Acetamide + H2O → Acetate + Ammonium | cytosol | 3.5.1.4 | ECEC4203_RS24370 | -
amidase | Acrylamide + H2O → acrylate + Ammonium | cytosol | 3.5.1.4 | ECEC4203_RS24370 | -
arginine decarboxylase | L-arginine + H+ → agmatinium(2+) + CO2 | cytosol | 4.1.1.19 | ECEC4203_RS01855 or ECEC4203_RS07905 or (WP_000978640.1 or WP_001295380.1) | -
agmatinase | agmatinium(2+) + H2O → Putrescine + Urea | cytosol | 3.5.3.11 | ECEC4203_RS07915 or WP_000105566.1 | -
Spermidine:putrescine 4-aminobutyltransferase | Putrescine + Spermidine ⇌ trimethylenediaminium + Homospermidine | cytosol | - | WP_001301705.1 or ECEC4203_RS02810 | -
Putrescine:putrescine 4-aminobutyltransferase (ammonia-forming) | 2 Putrescine ⇌ Homospermidine + Ammonium | cytosol | - | WP_001301705.1 or ECEC4203_RS02810 | -
Putrescine Transaminase | 2-Oxoglutarate + Putrescine → 4-Aminobutanal + L-glutamate | cytosol | 2.6.1.29 | WP_001303670.1 or ECEC4203_RS07250 | -
Arginine racemase | L-arginine ⇌ D-arginine | cytosol | - | ECEC4203_RS11055 or ECEC4203_RS03285 | -
Arginine succinyltransferase | L-arginine + Succinyl-CoA → CoA + H+ + N2-Succinyl-L-arginine | cytosol | 2.3.1.109 | WP_000989419.1 or ECEC4203_RS14790 | -
Succinylarginine dihydrolase | 2 H2O + 2 H+ + N2-Succinyl-L-arginine → CO2 + 2 Ammonium + N2-Succinyl-L-ornithine | cytosol | 2.6.1.69 | ECEC4203_RS14800 or WP_000995025.1 | -
Succinylornithine transaminase | 2-Oxoglutarate + N2-Succinyl-L-ornithine → L-glutamate + N2-Succinyl-L-glutamate 5-semialdehyde | cytosol | 2.6.1.81 | ECEC4203_RS14785 | -
Succinylglutamic semialdehyde dehydrogenase | H2O + NAD+ + N2-Succinyl-L-glutamate 5-semialdehyde → 2 H+ + NADH + N2-Succinyl-L-glutamate | cytosol | 1.2.1.71 | ECEC4203_RS14795 | -
Succinylglutamate desuccinylase | H2O + N2-Succinyl-L-glutamate → L-glutamate + Succinate | cytosol | 3.5.1.96 | (ECEC4203_RS14805 or WP_000368529.1) or (WP_000368529.1 or ECEC4203_RS14805) | -
Carbamate kinase | ATP + CO2 + Ammonium → ADP + Carbamoyl phosphate + 2 H+ | cytosol | - | WP_000661633.1 or ECEC4203_RS23860 or WP_000038002.1 or WP_000855395.1 or ECEC4203_RS22845 | -
N-acetylornithine carbamoyltransferase | N(2)-acetyl-L-ornithine + Carbamoyl phosphate → N-Acetyl-L-citrulline + phosphate | cytosol | 2.1.3.9 | WP_000087304.1 or ECEC4203_RS10200 or ECEC4203_RS07925 or WP_000098609.1 | -
Creatinine iminohydrolase | creatinine + H2O + H+ ⇌ N-Methylhydantoin + Ammonium | cytosol | - | WP_001176295.1 or ECEC4203_RS17120 | -
L-Erythro-4-Hydroxyglutamate:2-Oxoglutarate Aminotransferase | 2-Oxoglutarate + erythro-4-hydroxy-L-glutamate(1-) → 4-hydroxy-2-oxoglutarate(2-) + L-glutamate | cytosol | 2.6.1.1 | ECEC4203_RS20685 | -
2-dehydro-3-deoxy-phosphogluconate aldolase | 4-hydroxy-2-oxoglutarate(2-) ⇌ glyoxylate + Pyruvate | cytosol | 4.1.2.14 | (ECEC4203_RS14255 and ECEC4203_RS14255) or ECEC4203_RS14255 | -
gamma-glutamyl-gamma aminobutyric acid dehydrogenase | gamma-glutamyl-gamma-butyraldehyde + H2O + NADP+ ⇌ gamma-glutamyl-gamma aminobutyric acid + 2 H+ + NADPH | cytosol | 1.2.1.- | ECEC4203_RS16985 or (WP_000799956.1 or ECEC4203_RS05630) | -
Gamma-glutamyl-gamma aminobutyric acid dehydrogenase, NAD | gamma-glutamyl-gamma-butyraldehyde + H2O + NAD+ ⇌ gamma-glutamyl-gamma aminobutyric acid + 2 H+ + NADH | cytosol | 1.2.1.- | ECEC4203_RS16985 or (ECEC4203_RS05630 or WP_000799956.1) | -
methylthioadenosine nucleosidase | 5-Methylthioadenosine + H2O → 5-Methylthio-D-ribose + Adenine | cytosol | 3.2.2.16 | ECEC4203_RS24800 and ECEC4203_RS24800 | -
L-ProlineNADP+ 5-oxidoreductase | NADP+ + L-proline ⇌ 1-Pyrroline-5-carboxylate + 2 H+ + NADPH | cytosol | 1.5.1.2 | ECEC4203_RS23550 or WP_001301911.1 | -
L-ProlineNAD+ 5-Oxidoreductase | NAD+ + L-proline → 1-Pyrroline-5-carboxylate + 2 H+ + NADH | cytosol | 1.5.1.2, 1.5.99.8 | ECEC4203_RS23550 or WP_001301911.1 | -
Proline Dehydrogenase | FAD + L-proline → 1-Pyrroline-5-carboxylate + FADH2 + H+ | cytosol | 1.5.-.-, 1.5.99.8 | ECEC4203_RS19925 | -
Proline dehydrogenase (trans-4-Hydroxy-L-proline) | trans-4-hydroxy-L-proline + FAD ⇌ L-1-Pyrroline-3-hydroxy-5-carboxylate + FADH2 + H+ | cytosol | 1.5.99.8 | ECEC4203_RS19925 | -
Glutathionylspermidine amidase | Glutathionylspermidine + H2O → Reduced glutathione + Spermidine | cytosol | 3.5.1.78 | ECEC4203_RS07655 | -
Glutathionylspermidine synthetase | ATP + Reduced glutathione + Spermidine → ADP + Glutathionylspermidine + H+ + phosphate | cytosol | 6.3.1.8 | ECEC4203_RS07655 | -
Spermidine acetyltransferase | Acetyl-CoA + Spermidine → N(1)-acetylspermidinium(2+) + CoA + H+ | cytosol | 2.3.1.57 | ECEC4203_RS15595 or WP_001138581.1 | -
Spermidine acetyltransferase (N8) | Acetyl-CoA + Spermidine → CoA + H+ + N(8)-acetylspermidinium(2+) | cytosol | 2.3.1.57, 2.6.1.29 | WP_001138581.1 or ECEC4203_RS15595 | -

Genes: ECEC4203_RS23395, WP_001301830.1, ECEC4203_RS23775, WP_001295507.1, ECEC4203_RS02710, WP_000087304.1, ECEC4203_RS10200, ECEC4203_RS07925, WP_000098609.1, ECEC4203_RS16140, WP_001286577.1, 1005523.3.4736_7.peg, ECEC4203_RS24995, ECEC4203_RS07915, WP_000105566.1, ECEC4203_RS22060, ECEC4203_RS22055, ECEC4203_RS24370, ECEC4203_RS21220, ECEC4203_RS00505, ECEC4203_RS02770, ECEC4203_RS10205, ECEC4203_RS01855, ECEC4203_RS07905, WP_000978640.1, WP_001295380.1, ECEC4203_RS11055, ECEC4203_RS03285, WP_000989419.1, ECEC4203_RS14790, WP_000661633.1, ECEC4203_RS23860, WP_000038002.1, WP_000855395.1, ECEC4203_RS22845, WP_001176295.1, ECEC4203_RS17120, ECEC4203_RS14255, ECEC4203_RS20685, ECEC4203_RS24260, ECEC4203_RS16985, WP_000799956.1, ECEC4203_RS05630, 1005523.3.247.peg, ECEC4203_RS07655, WP_000096047.1, ECEC4203_RS24800, 1005523.3.4735.peg, ECEC4203_RS23550, WP_001301911.1, ECEC4203_RS19925, WP_001301705.1, ECEC4203_RS02810, WP_001303670.1, ECEC4203_RS07250, ECEC4203_RS14800, WP_000995025.1, ECEC4203_RS14805, WP_000368529.1, ECEC4203_RS14795, ECEC4203_RS14785, ECEC4203_RS15595, WP_001138581.1, ECEC4203_RS0126240, ECEC4203_RS19680, ECEC4203_RS19675, WP_000966485.1, ECEC4203_RS19670, WP_001021389.1, ECEC4203_RS19660, WP_001142971.1, ECEC4203_RS19665, ECEC4203_RS19685

Subsystem: Arginine and proline metabolism